Methionine and cysteine metabolism in Streptococcus sanguinis SK340
Subsystem of AGORA2 Streptococcus sanguinis SK340, a genome-scale metabolic model of Streptococcus sanguinis SK340, version 2.01. It holds 26 reactions and 35 genes.

1. O-Acetyl-L-homoserine acetate-lyase, EC 2.5.1.49
   O-Acetyl-L-homoserine + Reduced thioredoxin + thiosulfate(2-) <-> Acetate + H+ + L-homocysteine + Sulfite + Oxidized thioredoxin  (cytosol)
   Genes: HMPREF9387_RS04000 or WP_002925278.1

2. cysteine synthase (Thiosulfate), EC 2.5.1.47
   O-Acetyl-L-serine + Reduced thioredoxin + thiosulfate(2-) <-> Acetate + L-cysteine + H+ + Sulfite + Oxidized thioredoxin  (cytosol)
   Genes: HMPREF9387_RS08730

3. Cysteine Desulfhydrase, EC 4.4.1.1
   L-cysteine + H2O -> Hydrogen sulfide + Ammonium + Pyruvate  (cytosol)
   Genes: HMPREF9387_RS06775

4. O-acetylhomoserine (thiol)-lyase, EC 2.5.1.49
   O-Acetyl-L-homoserine + Hydrogen sulfide -> Acetate + H+ + L-homocysteine  (cytosol)
   Genes: 888814.4.1509.peg

5. Adenosylhomocysteinase, EC 3.3.1.1
   S-Adenosyl-L-homocysteine + H2O <-> Adenosine + L-homocysteine  (cytosol)
   Genes: HMPREF9387_RS02665 or WP_002925633.1 or WP_002925676.1

6. Cystathionine Beta-Synthase, EC 4.2.1.22
   L-homocysteine + L-serine -> L-cystathionine + H2O  (cytosol)
   Genes: 888814.4.558_5.peg

7. cystathionine b-lyase, EC 4.4.1.8
   L-cystathionine + H2O -> L-homocysteine + Ammonium + Pyruvate  (cytosol)
   Genes: 888814.4.953_18.peg

8. homocysteine S-methyltransferase, EC 2.1.1.10
   S-Adenosyl-L-methionine + L-homocysteine -> S-Adenosyl-L-homocysteine + H+ + L-methionine  (cytosol)
   Genes: 888814.4.1282.peg

9. Methyltransferase, EC 2.1.1.-
   5 Methyltetrahydropteroyltri L glutamate + S-Adenosyl-L-homocysteine + H+ <-> S-Adenosyl-L-methionine + Tetrahydropteroyltri L glutamate  (cytosol)
   Genes: HMPREF9387_RS09335 or HMPREF9387_RS04265 or WP_032908198.1

10. S-adenosyl-L-methionine:S-adenosyl-L-methionine 3-amino-3-carboxypropyltransferase
   3 S-Adenosyl-L-methionine <-> 3 5-Methylthioadenosine + 4 H+ + Nicotianamine  (cytosol)
   Genes: HMPREF9387_RS08730

11. S-adenosylhomocysteine nucleosidase reversible, EC 3.2.2.9
   S-Adenosyl-L-homocysteine + H2O <-> Adenine + S-Ribosyl-L-homocysteine  (cytosol)
   Genes: HMPREF9387_RS07865 and HMPREF9387_RS07865

12. S-ribosylhomocysteine cleavage enzyme, EC 4.4.1.21
   S-Ribosyl-L-homocysteine -> 4,5-dihydroxy-2,3-pentanedione + L-homocysteine  (cytosol)
   Genes: HMPREF9387_RS08800 or DQM63_RS08905

13. Homocysteine Methyltransferase, EC 2.1.1.10
   L-homocysteine + S-Methyl-L-methionine -> H+ + 2 L-methionine  (cytosol)
   Genes: HMPREF9387_RS05090 or WP_002924831.1

14. Methionine Adenosyltransferase, EC 2.5.1.6
   ATP + H2O + L-methionine -> S-Adenosyl-L-methionine + phosphate + Diphosphate  (cytosol)
   Genes: HMPREF9387_RS07170

15. L-methionine-S-oxide reductase, reversible, EC 1.8.4.13, 1.8.4.14
   L-Methionine Sulfoxide + Reduced thioredoxin <-> H2O + L-methionine + Oxidized thioredoxin  (cytosol)
   Genes: HMPREF9387_RS09570 or HMPREF9387_RS05190

16. 5 methyltetrahydropteroyltriglutamate homocysteine S methyltransferase, EC 2.1.1.14
   5 Methyltetrahydropteroyltri L glutamate + L-homocysteine -> L-methionine + Tetrahydropteroyltri L glutamate  (cytosol)
   Genes: 888814.4.434_18.peg

17. 3-sulfolactate bisulfite-lyase
   3-Sulfolactate <-> H+ + Pyruvate + Sulfite  (cytosol)
   Genes: HMPREF9387_RS04450 or gloA

18. O-succinylhomoserine lyase reversible, EC 4.2.99.9
   L-cysteine + O-Succinyl-L-homoserine <-> L-cystathionine + H+ + Succinate  (cytosol)
   Genes: WP_032908097.1 or HMPREF9387_RS08270

19. cysteine synthase, EC 2.5.1.47
   O-Acetyl-L-serine + Hydrogen sulfide -> Acetate + L-cysteine + H+  (cytosol)
   Genes: 888814.4.558_5.peg

20. O-Acetyl-L-homoserine succinate-lyase (adding cysteine), EC 2.5.1.48
   O-Acetyl-L-homoserine + L-cysteine -> Acetate + L-cystathionine + H+  (cytosol)
   Genes: 888814.4.655.peg

21. O-succinylhomoserine lyase (H2S), irreversible, EC 4.2.99.9
   Hydrogen sulfide + O-Succinyl-L-homoserine -> H+ + L-homocysteine + Succinate  (cytosol)
   Genes: HMPREF9387_RS04000

22. homoserine O-succinyltransferase, EC 2.3.1.46
   L-homoserine + Succinyl-CoA -> CoA + O-Succinyl-L-homoserine  (cytosol)
   Genes: 888814.4.972.peg

23. O-succinylhomoserine lyase (elimination)
   H2O + O-Succinyl-L-homoserine -> 2-Oxobutanoate + H+ + Ammonium + Succinate  (cytosol)
   Genes: WP_032908097.1 or HMPREF9387_RS08270

24. 3-Mercaptolactate:NAD+ Oxidoreductase, EC 1.1.1.27
   3-Mercaptolactate + NAD+ <-> H+ + 3-mercaptopyruvate + NADH  (cytosol)
   Genes: DQM63_RS05915 or HMPREF9387_RS05710

25. Serine acetyltransferase (EC 2.3.1.30)
   Acetyl-CoA + L-serine -> O-Acetyl-L-serine + CoA  (cytosol)
   Genes: 888814.4.2010_1.peg or 888814.4.2133_3.peg

26. L-Serine Ammonia-Lyase Ec:4.3.1.17
   L-serine -> Ammonium + Pyruvate  (cytosol)
   Genes: HMPREF9387_RS11280 and HMPREF9387_RS11275